Aminobenzoate degradation in Pseudomonas aeruginosa AH16
Subsystem of AGORA2 Pseudomonas aeruginosa AH16, a genome-scale metabolic model of Pseudomonas aeruginosa AH16, version 2.01. It holds 10 reactions and 17 genes.
Reactions are grouped by the subsystem they have in other AGORA2 strains.

- 4-hydroxybenzoate + proton <=> Carbon dioxide + Phenol in the cytoplasm. 4 hydroxybenzoate carboxy lyase phenol forming, encoded by B223_RS0100210.
- Aryl dialkyl phosphate + Water <=> Dialkyl phosphate + proton + Phenol in the cytoplasm. Aryl dialkyl phosphate hydrolase, encoded by WP_003100114.1 or B223_RS0120945.
- 4-nitrophenyl phosphate(2-) + Water => proton + hydrogenphosphate + 4-Hydroxynitrobenzene, p-Nitrophenol in the cytoplasm. 4-Nitrophenyl phosphate phosphohydrolase (EC 3.1.3.1, 3.1.3.2, 3.1.3.41), encoded by B223_RS0119750 or WP_003122044.1 or WP_003112133.1 or WP_003143075.1.
- anthranilate + ATP <=> N-Adenylylanthranilate + Diphosphate in the cytoplasm. ATP:anthranilate N-adenylyltransferase, encoded by B223_RS0113545.
- 4-Aminobenzoate + 2 proton + Nicotinamide adenine dinucleotide phosphate - reduced + O2 => 4-Aminophenol + Carbon dioxide + Water + Nicotinamide adenine dinucleotide phosphate in the cytoplasm. 4-aminobenzoate,NADPH:oxygen oxidoreductase (1-hydroxylating, decarboxylating), encoded by B223_RS0112415.
- 4-Aminobenzoate + 2 proton + Nicotinamide adenine dinucleotide - reduced + O2 => 4-Aminophenol + Carbon dioxide + Water + Nicotinamide adenine dinucleotide in the cytoplasm. 4-aminobenzoate,NADH:oxygen oxidoreductase (1-hydroxylating, decarboxylating), encoded by B223_RS0112415.
- Benzamide + Water => benzoate + Ammonium in the cytoplasm. Acylamide aminohydrolase (EC 3.5.1.4), encoded by B223_RS0106930 or B223_RS0124060 or B223_RS0113845.
- Digallate + Water <=> 2 Gallate + proton in the cytoplasm. Digallate acylhydrolase, encoded by WP_003105224.1 or WP_003161006.1.
- Dihydrophloroglucinol + Water <=> 3-Hydroxy-5-oxohexanoate + proton in the cytoplasm. Dihydrophloroglucinol hydrolase, encoded by B223_RS0120710.
- Benzaldehyde cyanohydrin <=> Benzaldehyde + hydrogen cyanide in the cytoplasm. Mandelonitrile benzaldehyde-lyase, encoded by WP_003091412.1 or WP_003138452.1.

Genes: B223_RS0100210, B223_RS0119750, WP_003122044.1, WP_003112133.1, WP_003143075.1, B223_RS0113545, B223_RS0112415, WP_003100114.1, B223_RS0120945, B223_RS0106930, B223_RS0124060, B223_RS0113845, WP_003105224.1, WP_003161006.1, B223_RS0120710, WP_003091412.1, WP_003138452.1